Organism: Rattus norvegicus
Category: Metabolic

Summary:
A triglyceride (TG, triacylglycerol, TAG, or triacylglyceride) is an ester derived from glycerol and three fatty acids. Triglycerides are the main constituents of body fat in humans and other animals, as well as vegetable fat. They are also present in the blood to enable the bidirectional transference of adipose fat and blood glucose from the liver, and are a major component of human skin oils (Wikipedia). De novo biosynthesis of triglycerides is also known as the phosphatidic acid pathway, and it is mainly associated with the liver and adipose tissue. All membrane-localized enzymes are coloured dark green in the image. First, dihydroxyacetone phosphate (or glycerone phosphate) from glycolysis is used by the cytosolic enzyme glycerol-3-phosphate dehydrogenase [NAD(+)] to synthesize sn-glycerol 3-phosphate. Second, the mitochondrial outer membrane enzyme glycerol-3-phosphate acyltransferase esterifies an acyl-group to the sn-1 position of sn-glycerol 3-phosphate to form 1-acyl-sn-glycerol 3-phosphate (lysophosphatidic acid or LPA). The next three steps are localized to the endoplasmic reticulum membrane. The enzyme 1-acyl-sn-glycerol-3-phosphate acyltransferase converts LPA into phosphatidic acid (1,2-diacyl-sn-glycerol 3-phosphate) by esterifying an acyl-group to the sn-2 position of the glycerol backbone. Next, magnesium-dependent phosphatidate phosphatase catalyzes the conversion of phosphatidic acid into diacylglycerol. Last, the enzyme diacylglycerol O-acyltransferase synthesizes triacylglycerol from diacylglycerol and a fatty acyl-CoA.

Reactions and transport:
1. NADH + Dihydroxyacetone phosphate + Hydrogen Ion => NAD + Glycerol 3-phosphate; catalyst: Glycerol-3-phosphate dehydrogenase [NAD(+)], cytoplasmic (Gpd1l)
2. Isodocosanoyl-CoA + Glycerol 3-phosphate => Coenzyme A + LPA(i-22:0/0:0); catalyst: Glycerol-3-phosphate acyltransferase 2, mitochondrial (Gpat2)
3. Transport: LPA(i-22:0/0:0) [Mitochondrial Outer Membrane] => LPA(i-22:0/0:0) [Endoplasmic Reticulum Membrane]
4. LPA(i-22:0/0:0) + Lauroyl-CoA => Coenzyme A + PA(i-22:0/12:0); catalyst: 1-acylglycerol-3-phosphate O-acyltransferase 1
5. Water + PA(i-22:0/12:0) => DG(i-22:0/12:0/0:0) + Phosphate; catalyst: Lipin 2
6. Lauroyl-CoA + DG(i-22:0/12:0/0:0) => Coenzyme A + TG(i-22:0/12:0/12:0); catalyst: Diacylglycerol O-acyltransferase (Dgat1)

Linked pathways:
Glycolysis via Dihydroxyacetone phosphate

Proteins:
Glycerol-3-phosphate dehydrogenase [NAD(+)] (Gpd1l, D3ZAP9); Glycerol-3-phosphate acyltransferase 2, mitochondrial (Gpat2, D3ZI76); 1-acylglycerol-3-phosphate O-acyltransferase 1; Lipin 2; Diacylglycerol O-acyltransferase 1 (Dgat1, Q9ERM3)

Metabolites:
Coenzyme A; DG(i-22:0/12:0/0:0); Dihydroxyacetone phosphate; Glycerol 3-phosphate; Hydrogen Ion; Isodocosanoyl-CoA; LPA(i-22:0/0:0); Lauroyl-CoA; NAD; NADH; PA(i-22:0/12:0); Phosphate; TG(i-22:0/12:0/12:0); Water

Pathway: De Novo Triacylglycerol Biosynthesis TG(i-22:0/12:0/12:0) (SMP0107780, PW108821)